One subsystem of AGORA2 Escherichia coli p0305293 12, a genome-scale metabolic model of Escherichia coli p0305293 12, version 2.01: 24 reactions and 35 genes.

reaction | equation | compartment | EC | gene rule | PMID
acetaldehyde dehydrogenase (acetylating) | Acetaldehyde + Coenzyme A + Nicotinamide adenine dinucleotide <=> Acetyl-CoA + proton + Nicotinamide adenine dinucleotide - reduced | cytosol | 1.2.1.10 | ECP030529312_RS15175 or ECP030529312_RS08740 | -
Acetyl-CoA:carbon-dioxide ligase (ADP-forming) | Acetyl-CoA + Carboxybiotin-carboxyl-carrier protein => Holocarboxylase (biotin covalent bound to Lys residue of apoC) + Malonyl-CoA | cytosol | 6.4.1.2 | ECP030529312_RS14590 and ECP030529312_RS02675 | -
Pyruvate-flavodoxin oxidoreductase (EC 1.2.7.-) | Acetyl-CoA + Carbon dioxide + Reduced ferredoxin <=> Coenzyme A + Oxidized ferredoxin + proton + Pyruvate | cytosol | 1.2.7.1 | ECP030529312_RS09465 | -
D-Lactate Dehydrogenase | D-lactate + Nicotinamide adenine dinucleotide <=> proton + Nicotinamide adenine dinucleotide - reduced + Pyruvate | cytosol | 1.1.1.28 | ECP030529312_RS09480 or ECP030529312_RS13695 | -
pyruvate formate lyase | Coenzyme A + Pyruvate => Acetyl-CoA + Formate | cytosol | 2.3.1.54 | (ECP030529312_RS23455 or ECP030529312_RS19340 or ECP030529312_RS06255) or (ECP030529312_RS23460 or ECP030529312_RS06260 or ECP030529312_RS06660) | -
phosphotransacetylase | Acetyl-CoA + hydrogenphosphate <=> Acetyl phosphate + Coenzyme A | cytosol | 2.3.1.8 | ECP030529312_RS14495 | -
acetate kinase | Acetate + ATP <=> Acetyl phosphate + ADP | cytosol | 2.7.2.1 | ECP030529312_RS14490 or ECP030529312_RS19345 | -
acylphosphatase (2) | Acetyl phosphate + Water => Acetate + proton + hydrogenphosphate | cytosol | 3.6.1.7 | ECP030529312_RS07005 | -
Formate-hydrogen lyase | Formate + proton => Carbon dioxide + Hydrogen | cytosol | 1.2.1.2, 1.12.1.2 | - | -
pyruvate oxidase | Water + Pyruvate + Ubiquinone-8 => Acetate + Carbon dioxide + Ubiquinol-8 | cytosol | 1.2.2.2 | ECP030529312_RS06500 | -
2-Oxogluterate synthase | Carbon dioxide + Nicotinamide adenine dinucleotide - reduced + Succinyl-CoA => 2-Oxoglutarate + Coenzyme A + Nicotinamide adenine dinucleotide | cytosol | 1.2.4.2, 1.8.1.4, 2.3.1.61 | ECP030529312_RS05270 or ECP030529312_RS05275 | -
alcohol dehydrogenase (glycerol) | D-Glyceraldehyde + proton + Nicotinamide adenine dinucleotide - reduced <=> Glycerol + Nicotinamide adenine dinucleotide | cytosol | 1.1.1.1 | ECP030529312_RS21460 or ECP030529312_RS10000 or ECP030529312_RS03370 or ECP030529312_RS25215 or ECP030529312_RS08740 | -
Lactaldehyde Dehydrogenase | Water + (S)-lactaldehyde + Nicotinamide adenine dinucleotide => 2 proton + L-lactate + Nicotinamide adenine dinucleotide - reduced | cytosol | 1.2.1.22 | ECP030529312_RS21455 or ECP030529312_RS09630 | -
L-Lactate dehydrogenase, irreversible | 2 Ferricytochrome c + L-lactate => 2 Ferrocytochrome C + 2 proton + Pyruvate | cytosol | - | ECP030529312_RS21560 | -
L-Lactate dehydrogenase (ubiquinone) | L-lactate + Ubiquinone-8 => Pyruvate + Ubiquinol-8 | cytosol | 1.1.2.3 | ECP030529312_RS21560 | -
L-Lactate dehydrogenase (menaquinone) | L-lactate + Menaquinone 8 => Menaquinol 8 + Pyruvate | cytosol | 1.1.2.3 | ECP030529312_RS21560 | -
Malic Enzyme (NADP) | L-malate + Nicotinamide adenine dinucleotide phosphate => Carbon dioxide + Nicotinamide adenine dinucleotide phosphate - reduced + Pyruvate | cytosol | 1.1.1.40 | ECP030529312_RS15215 | -
phosphoenolpyruvate carboxylase, reversible | proton + Oxaloacetate + hydrogenphosphate <=> Carbon dioxide + Water + Phosphoenolpyruvate | cytosol | 4.1.1.31 | ECP030529312_RS23480 | -
Dihydroxyacetone phosphotransferase | glycerone + Phosphoenolpyruvate => Dihydroxyacetone phosphate + Pyruvate | cytosol | 2.7.1.121 | ECP030529312_RS08520 or ECP030529312_RS08520 or ECP030529312_RS08520 or ECP030529312_RS08525 or ECP030529312_RS08520 or ECP030529312_RS08530 | -
Methylglyoxal Synthase | Dihydroxyacetone phosphate => methylglyoxal + hydrogenphosphate | cytosol | 4.2.3.3 | ECP030529312_RS06975 | -
Lactoylglutathione Lyase | Reduced glutathione + methylglyoxal => (R)-S-lactoylglutathionate(1-) | cytosol | 4.4.1.5 | ECP030529312_RS11105 | -
Hydroxyacylglutathione Hydrolase | Water + (R)-S-lactoylglutathionate(1-) => Reduced glutathione + proton + D-lactate | cytosol | 3.1.2.6 | ECP030529312_RS02825 | -
D-Lactate dehydrogenase irreversible | 2 Ferricytochrome c + D-lactate => 2 Ferrocytochrome C + 2 proton + Pyruvate | cytosol | 1.1.2.4, 1.1.2.5 | ECP030529312_RS09480 or ECP030529312_RS13695 | -
D-lactate dehydrogenase | D-lactate + Ubiquinone-8 => Pyruvate + Ubiquinol-8 | cytosol | 1.1.2.4 | ECP030529312_RS09480 or ECP030529312_RS13695 | -

Genes: ECP030529312_RS15175, ECP030529312_RS08740, ECP030529312_RS14590, ECP030529312_RS02675, ECP030529312_RS14490, ECP030529312_RS19345, ECP030529312_RS07005, ECP030529312_RS05270, ECP030529312_RS05275, ECP030529312_RS21460, ECP030529312_RS10000, ECP030529312_RS03370, ECP030529312_RS25215, ECP030529312_RS08520, ECP030529312_RS08525, ECP030529312_RS08530, ECP030529312_RS09480, ECP030529312_RS13695, ECP030529312_RS02825, ECP030529312_RS21455, ECP030529312_RS09630, ECP030529312_RS11105, ECP030529312_RS21560, ECP030529312_RS15215, ECP030529312_RS06975, ECP030529312_RS23455, ECP030529312_RS19340, ECP030529312_RS06255, ECP030529312_RS23460, ECP030529312_RS06260, ECP030529312_RS06660, ECP030529312_RS09465, ECP030529312_RS06500, ECP030529312_RS23480, ECP030529312_RS14495

Subsystem: Pyruvate metabolism